Pathway: Metabolic pathways - Candidatus Improbicoccus pseudotrichonymphae (part 2 of 2)
KEGG pathway ips01100
Organism: Candidatus Improbicoccus pseudotrichonymphae (Prokaryotes > Bacteria > Clostridia > Improbicoccus)
Projected from a reference pathway through KEGG orthologs, so not all of it need apply to this organism.

[Further reactions]
  3-Ketopimeloyl-[acp] methyl ester <=> 3-Hydroxypimeloyl-[acp] methyl ester. 3-Ketopimeloyl-[acp] methyl ester + NADPH + H+ <=> 3-Hydroxypimeloyl-[acp] methyl ester + NADP+ (R10120, EC 1.1.1.100). Catalysed by 3-oxoacyl-[acyl-carrier protein] reductase: CfP315_0268.
  Adenylyl-[sulfur-carrier protein] <=> Thiocarboxy-[sulfur-carrier protein]. [Enzyme]-S-sulfanylcysteine + Adenylyl-[sulfur-carrier protein] + Reduced acceptor <=> AMP + Thiocarboxy-[sulfur-carrier protein] + [Enzyme]-cysteine + Acceptor (R07461, EC 2.8.1.4). Catalysed by tRNA uracil 4-sulfurtransferase: CfP315_0311.
  4-Amino-5-hydroxymethyl-2-methylpyrimidine diphosphate + 2-(2-Carboxy-4-methylthiazol-5-yl)ethyl phosphate <=> Thiamin monophosphate. 4-Amino-5-hydroxymethyl-2-methylpyrimidine diphosphate + 2-(2-Carboxy-4-methylthiazol-5-yl)ethyl phosphate <=> Thiamin monophosphate + Diphosphate + CO2 (R10712, EC 2.5.1.3). Catalysed by thiamine-phosphate pyrophosphorylase: CfP315_0374.
  Oxaloacetate <=> Phosphoenolpyruvate. GTP + Oxaloacetate <=> GDP + Phosphoenolpyruvate + CO2 (R00431, EC 4.1.1.32). Catalysed by phosphoenolpyruvate carboxykinase (GTP): CfP315_0815.
  Oxaloacetate <=> Phosphoenolpyruvate. ITP + Oxaloacetate <=> IDP + Phosphoenolpyruvate + CO2 (R00726, EC 4.1.1.32). Catalysed by phosphoenolpyruvate carboxykinase (GTP): CfP315_0815.
  Anthraniloyl-CoA <=> 2-Methylquinolin-4-ol. Anthraniloyl-CoA + 2 Malonyl-CoA <=> 2-Methylquinolin-4-ol + 3 CO2 + 3 CoA (R12049, EC 2.3.1.-). Catalysed by acyl carrier protein: CfP315_0248.
  IMP <=> Inosine. IMP + H2O <=> Inosine + Orthophosphate (R01126, EC 3.1.3.5). Catalysed by 5'-nucleotidase / UDP-sugar diphosphatase: CfP315_0130.
  AMP <=> Adenosine. AMP + H2O <=> Adenosine + Orthophosphate (R00183, EC 3.1.3.5). Catalysed by 5'-nucleotidase / UDP-sugar diphosphatase: CfP315_0130.
  Thiamine <=> Thiamin diphosphate. ATP + Thiamine <=> AMP + Thiamin diphosphate (R00619, EC 2.7.6.2). Catalysed by thiamine pyrophosphokinase: CfP315_0371.
  S-Adenosyl-L-methionine <=> S-Adenosyl-L-homocysteine. S-Adenosyl-L-methionine + DNA cytosine <=> S-Adenosyl-L-homocysteine + 5-Methylcytosine in DNA (R04858, EC 2.1.1.37). Catalysed by DNA (cytosine-5)-methyltransferase 1: CfP315_0202.
  AMP <=> ADP. ATP + AMP <=> 2 ADP (R00127, EC 2.7.4.3). Catalysed by adenylate kinase: CfP315_0116.
  GMP <=> GDP. ATP + GMP <=> ADP + GDP (R00332, EC 2.7.4.8). Catalysed by guanylate kinase: CfP315_0797.
  UDP-alpha-D-galactose <=> UDP-glucose. UDP-glucose <=> UDP-alpha-D-galactose (R00291, EC 5.1.3.2). Catalysed by UDP-glucose 4-epimerase: CfP315_0318.
  1-Acyl-sn-glycerol 3-phosphate <=> Phosphatidate. Phosphatidate + CoA <=> 1-Acyl-sn-glycerol 3-phosphate + Acyl-CoA (R02241, EC 2.3.1.51). Catalysed by 1-acyl-sn-glycerol-3-phosphate acyltransferase: CfP315_0262.
  GMP <=> Guanosine. GMP + H2O <=> Guanosine + Orthophosphate (R01227, EC 3.1.3.5). Catalysed by 5'-nucleotidase / UDP-sugar diphosphatase: CfP315_0130.
  Phosphatidate <=> CDP-diacylglycerol. CTP + Phosphatidate <=> Diphosphate + CDP-diacylglycerol (R01799, EC 2.7.7.41). Catalysed by phosphatidate cytidylyltransferase: CfP315_0690.
  12,18-Didecarboxysiroheme <=> Fe-coproporphyrin III (R12001). Catalysed by Fe-coproporphyrin III synthase: CfP315_0338.
  D-Glucose 1-phosphate <=> D-Glucose 6-phosphate (R08639, EC 5.4.2.2). Catalysed by phosphoglucomutase: CfP315_0664.
  D-Ribose 5-phosphate <=> 5-Phospho-alpha-D-ribose 1-diphosphate. ATP + D-Ribose 5-phosphate <=> AMP + 5-Phospho-alpha-D-ribose 1-diphosphate (R01049, EC 2.7.6.1). Catalysed by ribose-phosphate pyrophosphokinase: CfP315_0809.
  3-Oxostearoyl-[acp] <=> (3R)-3-Hydroxyoctadecanoyl-[acyl-carrier protein]. 3-Oxostearoyl-[acp] + NADPH + H+ <=> (3R)-3-Hydroxyoctadecanoyl-[acyl-carrier protein] + NADP+ (R07763, EC 1.1.1.100). Catalysed by 3-oxoacyl-[acyl-carrier protein] reductase: CfP315_0268.
  CoA <=> Acyl-carrier protein. CoA + Apo-[acyl-carrier protein] <=> Adenosine 3',5'-bisphosphate + Acyl-carrier protein (R01625, EC 2.7.8.7). Catalysed by holo-[acyl-carrier protein] synthase: CfP315_0146.
  Propanoyl-CoA <=> Propanoyl phosphate. Propanoyl-CoA + Orthophosphate <=> Propanoyl phosphate + CoA (R00921, EC 2.3.1.8). Catalysed by putative phosphotransacetylase: CfP315_0032.
  L-Glutamate <=> L-Glutamine. L-Glutamine + H2O <=> L-Glutamate + Ammonia (R00256, EC 6.3.5.5). Catalysed by carbamoyl-phosphate synthase large subunit: CfP315_0542; carbamoyl-phosphate synthase small subunit: CfP315_0541.
  L-Glutamate <=> D-Glutamate (R00260, EC 5.1.1.3). Catalysed by glutamate racemase: CfP315_0455.
  L-Cysteine + [Enzyme]-cysteine <=> [Enzyme]-S-sulfanylcysteine. [Enzyme]-cysteine + L-Cysteine <=> [Enzyme]-S-sulfanylcysteine + L-Alanine (R07460, EC 2.8.1.7). Catalysed by cysteine desulfurase: CfP315_0412, CfP315_0882.
  Glycerone phosphate <=> Methylglyoxal. Glycerone phosphate <=> Methylglyoxal + Orthophosphate (R01016, EC 4.2.3.3). Catalysed by methylglyoxal synthase: CfP315_0462.
  D-Ribulose 5-phosphate <=> D-Ribitol 5-phosphate. D-Ribitol 5-phosphate + NADP+ <=> D-Ribulose 5-phosphate + NADPH + H+ (R01525, EC 1.1.1.405). Catalysed by ribitol-5-phosphate 2-dehydrogenase (NADP+): CfP315_0302.
  Xanthosine 5'-phosphate <=> Xanthosine. Xanthosine 5'-phosphate + H2O <=> Xanthosine + Orthophosphate (R02719, EC 3.1.3.5). Catalysed by 5'-nucleotidase / UDP-sugar diphosphatase: CfP315_0130.
  dGTP <=> dGMP. dGTP + H2O <=> dGMP + Diphosphate (R01855, EC 3.6.1.-). Catalysed by XTP/dITP diphosphohydrolase: CfP315_0161.
  dGTP <=> Deoxyguanosine. dGTP + H2O <=> Deoxyguanosine + Triphosphate (R01856, EC 3.1.5.1). Catalysed by dGTPase: CfP315_0176.
  Deoxyguanosine <=> dGMP. dGMP + H2O <=> Deoxyguanosine + Orthophosphate (R01968, EC 3.1.3.5). Catalysed by 5'-nucleotidase / UDP-sugar diphosphatase: CfP315_0130.
  GTP <=> dGTP. GTP + Formate <=> dGTP + CO2 + H2O (R11633, EC 1.1.98.6). Catalysed by ribonucleoside-triphosphate reductase (formate): CfP315_0784.
  Tetrahydrofolate <=> 10-Formyltetrahydrofolate. L-Methionyl-tRNA + 10-Formyltetrahydrofolate <=> Tetrahydrofolate + N-Formylmethionyl-tRNA (R03940, EC 2.1.2.9). Catalysed by methionyl-tRNA formyltransferase: CfP315_0451.
  dADP <=> dAMP. ATP + dAMP <=> ADP + dADP (R01547, EC 2.7.4.3). Catalysed by adenylate kinase: CfP315_0116.
  dAMP <=> Deoxyadenosine. dAMP + H2O <=> Deoxyadenosine + Orthophosphate (R02088, EC 3.1.3.5). Catalysed by 5'-nucleotidase / UDP-sugar diphosphatase: CfP315_0130.
  ATP <=> dATP. ATP + Formate <=> dATP + CO2 + H2O (R11634, EC 1.1.98.6). Catalysed by ribonucleoside-triphosphate reductase (formate): CfP315_0784.
  Dimethylallyl diphosphate <=> tRNA containing 6-isopentenyladenosine. Dimethylallyl diphosphate + tRNA adenine <=> Diphosphate + tRNA containing 6-isopentenyladenosine (R01122, EC 2.5.1.75). Catalysed by tRNA dimethylallyltransferase: CfP315_0045.
  D-Fructose 1-phosphate <=> Glycerone phosphate. D-Fructose 1-phosphate <=> Glycerone phosphate + D-Glyceraldehyde (R02568, EC 4.1.2.13). Catalysed by fructose-bisphosphate aldolase, class II: CfP315_0408.
  alpha-D-Glucose 6-phosphate <=> alpha-D-Glucose. Protein N(pi)-phospho-L-histidine + D-Glucose <=> Protein histidine + alpha-D-Glucose 6-phosphate (R02738, EC 2.7.1.199). Catalysed by sugar PTS system EIIA component: CfP315_0294; maltose/glucose PTS system EIICB component: CfP315_0511.
  CMP <=> Cytidine. CMP + H2O <=> Cytidine + Orthophosphate (R00511, EC 3.1.3.5). Catalysed by 5'-nucleotidase / UDP-sugar diphosphatase: CfP315_0130.
  dUDP <=> dUMP. ATP + dUMP <=> ADP + dUDP (R02098, EC 2.7.4.9). Catalysed by dTMP kinase: CfP315_0574.
  dUMP <=> dCMP. dCMP + H2O <=> dUMP + Ammonia (R01663, EC 3.5.4.12). Catalysed by dCMP deaminase: CfP315_0324.
  dUTP <=> UTP. UTP + Formate <=> dUTP + CO2 + H2O (R11635, EC 1.1.98.6). Catalysed by ribonucleoside-triphosphate reductase (formate): CfP315_0784.
  CTP <=> dCTP. CTP + Formate <=> dCTP + CO2 + H2O (R11636, EC 1.1.98.6). Catalysed by ribonucleoside-triphosphate reductase (formate): CfP315_0784.
  L-Serine <=> 5,10-Methylenetetrahydromethanopterin. L-Serine + 5,6,7,8-Tetrahydromethanopterin <=> 5,10-Methylenetetrahydromethanopterin + Glycine + H2O (R09099, EC 2.1.2.1). Catalysed by glycine hydroxymethyltransferase: CfP315_0757.
  alpha-D-Ribose 1-phosphate <=> D-Ribose 5-phosphate (R01057, EC 5.4.2.2). Catalysed by phosphoglucomutase: CfP315_0664.
  UMP <=> Uridine. UMP + H2O <=> Uridine + Orthophosphate (R00963, EC 3.1.3.5). Catalysed by 5'-nucleotidase / UDP-sugar diphosphatase: CfP315_0130.
  Thiamin diphosphate <=> Thiamin triphosphate. Thiamin diphosphate + ADP <=> Thiamin triphosphate + AMP (R11319, EC 2.7.4.3). Catalysed by adenylate kinase: CfP315_0116.
  meso-2,6-Diaminoheptanedioate <=> UDP-N-acetylmuramoyl-L-alanyl-gamma-D-glutamyl-meso-2,6-diaminopimelate. ATP + UDP-N-acetylmuramoyl-L-alanyl-D-glutamate + meso-2,6-Diaminoheptanedioate <=> ADP + Orthophosphate + UDP-N-acetylmuramoyl-L-alanyl-gamma-D-glutamyl-meso-2,6-diaminopimelate (R02788, EC 6.3.2.13). Catalysed by UDP-N-acetylmuramoyl-L-alanyl-D-glutamate--2,6-diaminopimelate ligase: CfP315_0409.
  UDP-N-acetylmuramoyl-L-alanyl-gamma-D-glutamyl-meso-2,6-diaminopimelate <=> UDP-N-acetylmuramoyl-L-alanyl-D-glutamyl-6-carboxy-L-lysyl-D-alanyl-D-alanine. ATP + UDP-N-acetylmuramoyl-L-alanyl-gamma-D-glutamyl-meso-2,6-diaminopimelate + D-Alanyl-D-alanine <=> ADP + Orthophosphate + UDP-N-acetylmuramoyl-L-alanyl-D-glutamyl-6-carboxy-L-lysyl-D-alanyl-D-alanine (R04617, EC 6.3.2.10). Catalysed by UDP-N-acetylmuramoyl-tripeptide--D-alanyl-D-alanine ligase: CfP315_0340.
  UDP-N-acetylmuramoyl-L-alanyl-D-glutamyl-6-carboxy-L-lysyl-D-alanyl-D-alanine <=> Undecaprenyl-diphospho-N-acetylmuramoyl-L-alanyl-D-glutamyl-meso-2,6-diaminopimeloyl-D-alanyl-D-alanine. UDP-N-acetylmuramoyl-L-alanyl-D-glutamyl-6-carboxy-L-lysyl-D-alanyl-D-alanine + di-trans,poly-cis-Undecaprenyl phosphate <=> UMP + Undecaprenyl-diphospho-N-acetylmuramoyl-L-alanyl-D-glutamyl-meso-2,6-diaminopimeloyl-D-alanyl-D-alanine (R05630, EC 2.7.8.13). Catalysed by phospho-N-acetylmuramoyl-pentapeptide-transferase: CfP315_0908.
  Undecaprenyl-diphospho-N-acetylmuramoyl-L-alanyl-D-glutamyl-meso-2,6-diaminopimeloyl-D-alanyl-D-alanine <=> Undecaprenyl-diphospho-N-acetylmuramoyl-(N-acetylglucosamine)-L-alanyl-D-glutamyl-meso-2,6-diaminopimeloyl-D-alanyl-D-alanine. Undecaprenyl-diphospho-N-acetylmuramoyl-L-alanyl-D-glutamyl-meso-2,6-diaminopimeloyl-D-alanyl-D-alanine + UDP-N-acetyl-alpha-D-glucosamine <=> Undecaprenyl-diphospho-N-acetylmuramoyl-(N-acetylglucosamine)-L-alanyl-D-glutamyl-meso-2,6-diaminopimeloyl-D-alanyl-D-alanine + UDP (R05032, EC 2.4.1.227). Catalysed by UDP-N-acetylglucosamine--N-acetylmuramyl-(pentapeptide) pyrophosphoryl-undecaprenol N-acetylglucosamine transferase: CfP315_0335.
  Nicotinate D-ribonucleotide <=> Nicotinate D-ribonucleoside. Nicotinate D-ribonucleotide + H2O <=> Nicotinate D-ribonucleoside + Orthophosphate (R03346, EC 3.1.3.5). Catalysed by 5'-nucleotidase / UDP-sugar diphosphatase: CfP315_0130.
  dGDP <=> dGMP. ATP + dGMP <=> ADP + dGDP (R02090, EC 2.7.4.8). Catalysed by guanylate kinase: CfP315_0797.
  Thymidine <=> dTMP. dTMP + H2O <=> Thymidine + Orthophosphate (R01569, EC 3.1.3.5). Catalysed by 5'-nucleotidase / UDP-sugar diphosphatase: CfP315_0130.
  Propanoate <=> Propanoyl phosphate. ATP + Propanoate <=> ADP + Propanoyl phosphate (R01353, EC 2.7.2.1). Catalysed by acetate kinase: CfP315_0053.
  D-Tagatose 6-phosphate <=> D-Tagatose 1,6-bisphosphate. D-Tagatose 6-phosphate + ATP <=> D-Tagatose 1,6-bisphosphate + ADP (R03236, EC 2.7.1.11). Catalysed by 6-phosphofructokinase 1: CfP315_0855.
  D-Tagatose 6-phosphate <=> D-Tagatose 1,6-bisphosphate. CTP + D-Tagatose 6-phosphate <=> CDP + D-Tagatose 1,6-bisphosphate (R03237, EC 2.7.1.11). Catalysed by 6-phosphofructokinase 1: CfP315_0855.
  D-Tagatose 6-phosphate <=> D-Tagatose 1,6-bisphosphate. UTP + D-Tagatose 6-phosphate <=> UDP + D-Tagatose 1,6-bisphosphate (R03238, EC 2.7.1.11). Catalysed by 6-phosphofructokinase 1: CfP315_0855.
  D-Tagatose 6-phosphate <=> D-Tagatose 1,6-bisphosphate. ITP + D-Tagatose 6-phosphate <=> IDP + D-Tagatose 1,6-bisphosphate (R03239, EC 2.7.1.11). Catalysed by 6-phosphofructokinase 1: CfP315_0855.
  3'-Phosphoadenylyl sulfate <=> Adenylyl sulfate. 3'-Phosphoadenylyl sulfate + H2O <=> Adenylyl sulfate + Orthophosphate (R00508, EC 3.1.3.7). Catalysed by bifunctional oligoribonuclease and PAP phosphatase NrnA: CfP315_0811.
  sn-Glycerol 3-phosphate <=> Glycerone phosphate. sn-Glycerol 3-phosphate + NAD+ <=> Glycerone phosphate + NADH + H+ (R00842, EC 1.1.1.94). Catalysed by glycerol-3-phosphate dehydrogenase (NAD(P)+): CfP315_0411.
  sn-Glycerol 3-phosphate <=> Glycerone phosphate. sn-Glycerol 3-phosphate + NADP+ <=> Glycerone phosphate + NADPH + H+ (R00844, EC 1.1.1.94). Catalysed by glycerol-3-phosphate dehydrogenase (NAD(P)+): CfP315_0411.
  sn-Glycerol 3-phosphate <=> 1-Acyl-sn-glycerol 3-phosphate. Acyl phosphate + sn-Glycerol 3-phosphate <=> 1-Acyl-sn-glycerol 3-phosphate + Orthophosphate (R12241, EC 2.3.1.275). Catalysed by acyl phosphate:glycerol-3-phosphate acyltransferase: CfP315_0326.
  CDP-diacylglycerol <=> Phosphatidylglycerophosphate. CDP-diacylglycerol + sn-Glycerol 3-phosphate <=> CMP + Phosphatidylglycerophosphate (R01801, EC 2.7.8.5). Catalysed by CDP-diacylglycerol---glycerol-3-phosphate 3-phosphatidyltransferase: CfP315_0300.
  CDP-diacylglycerol + Phosphatidylglycerol <=> Cardiolipin. Phosphatidylglycerol + CDP-diacylglycerol <=> Cardiolipin + CMP (R02030, EC 2.7.8.41). Catalysed by cardiolipin synthase (CMP-forming): CfP315_0667.
  D-Glucose 6-phosphate <=> D-Fructose 6-phosphate (R00771, EC 5.3.1.9). Catalysed by glucose-6-phosphate isomerase: CfP315_0642.
  L-Asparagine <=> L-Aspartate. ATP + L-Aspartate + L-Glutamine + H2O <=> AMP + Diphosphate + L-Asparagine + L-Glutamate (R00578, EC 6.3.5.4). Catalysed by asparagine synthase (glutamine-hydrolysing): CfP315_0589.
  ITP <=> IMP. ITP + H2O <=> IMP + Diphosphate (R00720, EC 3.6.1.66). Catalysed by XTP/dITP diphosphohydrolase: CfP315_0161.
  Deoxycytidine <=> dCMP. dCMP + H2O <=> Deoxycytidine + Orthophosphate (R01664, EC 3.1.3.5). Catalysed by 5'-nucleotidase / UDP-sugar diphosphatase: CfP315_0130.
  Nicotinamide-beta-riboside <=> Nicotinamide D-ribonucleotide. Nicotinamide D-ribonucleotide + H2O <=> Nicotinamide-beta-riboside + Orthophosphate (R02323, EC 3.1.3.5). Catalysed by 5'-nucleotidase / UDP-sugar diphosphatase: CfP315_0130.
  Deoxyuridine <=> dUMP. dUMP + H2O <=> Deoxyuridine + Orthophosphate (R02102, EC 3.1.3.5). Catalysed by 5'-nucleotidase / UDP-sugar diphosphatase: CfP315_0130.
  beta-D-Fructose 6-phosphate <=> alpha-D-Glucose 6-phosphate. alpha-D-Glucose 6-phosphate <=> beta-D-Fructose 6-phosphate (R02740, EC 5.3.1.9). Catalysed by glucose-6-phosphate isomerase: CfP315_0642.
  3-Oxoacyl-[acyl-carrier protein] <=> (3R)-3-Hydroxyacyl-[acyl-carrier protein]. (3R)-3-Hydroxyacyl-[acyl-carrier protein] + NADP+ <=> 3-Oxoacyl-[acyl-carrier protein] + NADPH + H+ (R02767, EC 1.1.1.100). Catalysed by 3-oxoacyl-[acyl-carrier protein] reductase: CfP315_0268.
  UDP-N-acetylmuramoyl-L-alanine <=> UDP-N-acetylmuramoyl-L-alanyl-D-glutamate. ATP + UDP-N-acetylmuramoyl-L-alanine + D-Glutamate <=> ADP + Orthophosphate + UDP-N-acetylmuramoyl-L-alanyl-D-glutamate (R02783, EC 6.3.2.9). Catalysed by UDP-N-acetylmuramoylalanine--D-glutamate ligase: CfP315_0840.
  UDP-N-acetylmuramoyl-L-alanyl-gamma-D-glutamyl-L-lysine <=> UDPMurNAc(oyl-L-Ala-D-gamma-Glu-L-Lys-D-Ala-D-Ala). ATP + UDP-N-acetylmuramoyl-L-alanyl-gamma-D-glutamyl-L-lysine + D-Alanyl-D-alanine <=> ADP + Orthophosphate + UDPMurNAc(oyl-L-Ala-D-gamma-Glu-L-Lys-D-Ala-D-Ala) (R04573, EC 6.3.2.10). Catalysed by UDP-N-acetylmuramoyl-tripeptide--D-alanyl-D-alanine ligase: CfP315_0340.
  UDPMurNAc(oyl-L-Ala-D-gamma-Glu-L-Lys-D-Ala-D-Ala) <=> MurAc(oyl-L-Ala-D-gamma-Glu-L-Lys-D-Ala-D-Ala)-diphospho-undecaprenol. UDPMurNAc(oyl-L-Ala-D-gamma-Glu-L-Lys-D-Ala-D-Ala) + di-trans,poly-cis-Undecaprenyl phosphate <=> UMP + MurAc(oyl-L-Ala-D-gamma-Glu-L-Lys-D-Ala-D-Ala)-diphospho-undecaprenol (R05629, EC 2.7.8.13). Catalysed by phospho-N-acetylmuramoyl-pentapeptide-transferase: CfP315_0908.
  MurAc(oyl-L-Ala-D-gamma-Glu-L-Lys-D-Ala-D-Ala)-diphospho-undecaprenol <=> Undecaprenyl-diphospho-N-acetylmuramoyl-(N-acetylglucosamine)-L-alanyl-gamma-D-glutamyl-L-lysyl-D-alanyl-D-alanine. MurAc(oyl-L-Ala-D-gamma-Glu-L-Lys-D-Ala-D-Ala)-diphospho-undecaprenol + UDP-N-acetyl-alpha-D-glucosamine <=> Undecaprenyl-diphospho-N-acetylmuramoyl-(N-acetylglucosamine)-L-alanyl-gamma-D-glutamyl-L-lysyl-D-alanyl-D-alanine + UDP (R05662, EC 2.4.1.227). Catalysed by UDP-N-acetylglucosamine--N-acetylmuramyl-(pentapeptide) pyrophosphoryl-undecaprenol N-acetylglucosamine transferase: CfP315_0335.
  XTP <=> Xanthosine 5'-phosphate. XTP + H2O <=> Xanthosine 5'-phosphate + Diphosphate (R02720, EC 3.6.1.66). Catalysed by XTP/dITP diphosphohydrolase: CfP315_0161.
  UDP-N-acetylmuramoyl-L-alanine <=> UDP-N-acetylmuramate. ATP + UDP-N-acetylmuramate + L-Alanine <=> ADP + Orthophosphate + UDP-N-acetylmuramoyl-L-alanine (R03193, EC 6.3.2.8). Catalysed by UDP-N-acetylmuramate--alanine ligase: CfP315_0710.
  2',3'-Cyclic AMP <=> 3'-AMP. 2',3'-Cyclic AMP + H2O <=> 3'-AMP (R03537, EC 3.1.4.16). Catalysed by 2',3'-cyclic-nucleotide 2'-phosphodiesterase: CfP315_0841.
  2',3'-Cyclic UMP <=> 3'-UMP. 2',3'-Cyclic UMP + H2O <=> 3'-UMP (R03538, EC 3.1.4.16). Catalysed by 2',3'-cyclic-nucleotide 2'-phosphodiesterase: CfP315_0841.
  Carbamate <=> Carbamoyl phosphate. ATP + Carbamate <=> ADP + Carbamoyl phosphate (R01395, EC 6.3.5.5). Catalysed by carbamoyl-phosphate synthase large subunit: CfP315_0542; carbamoyl-phosphate synthase small subunit: CfP315_0541.
  D-Allose 6-phosphate <=> D-Allulose 6-phosphate (R09030, EC 5.3.1.6). Catalysed by ribose 5-phosphate isomerase B: CfP315_0579.
  Glutaminyl-tRNA <=> L-Glutamine. ATP + L-Glutamine + tRNA(Gln) <=> AMP + Diphosphate + Glutaminyl-tRNA (R03652, EC 6.1.1.18). Catalysed by glutaminyl-tRNA synthetase: CfP315_0041.
  Glutaminyl-tRNA <=> L-Glutamyl-tRNA(Gln). Glutaminyl-tRNA + L-Glutamate + Orthophosphate + ADP <=> L-Glutamyl-tRNA(Gln) + L-Glutamine + ATP + H2O (R03905, EC 6.3.5.7). Catalysed by aspartyl-tRNA(Asn)/glutamyl-tRNA(Gln) amidotransferase subunit A: CfP315_0824; aspartyl-tRNA(Asn)/glutamyl-tRNA(Gln) amidotransferase subunit B: CfP315_0267; aspartyl-tRNA(Asn)/glutamyl-tRNA(Gln) amidotransferase subunit C: CfP315_0825.
  2',3'-Cyclic CMP <=> 3'-CMP. 2',3'-Cyclic CMP + H2O <=> 3'-CMP (R03929, EC 3.1.4.16). Catalysed by 2',3'-cyclic-nucleotide 2'-phosphodiesterase: CfP315_0841.
  L-Selenomethionine <=> Selenomethionyl-tRNA(Met). ATP + L-Selenomethionine + tRNA(Met) <=> AMP + Diphosphate + Selenomethionyl-tRNA(Met) (R04773, EC 6.1.1.10). Catalysed by methionyl-tRNA synthetase: CfP315_0389.
  2',3'-Cyclic GMP <=> Guanosine 3'-phosphate. 2',3'-Cyclic GMP + H2O <=> Guanosine 3'-phosphate (R05135, EC 3.1.4.16). Catalysed by 2',3'-cyclic-nucleotide 2'-phosphodiesterase: CfP315_0841.
  Acyl-[acyl-carrier protein] <=> Acyl phosphate. Acyl-[acyl-carrier protein] + Orthophosphate <=> Acyl phosphate + Acyl-carrier protein (R12240, EC 2.3.1.274). Catalysed by phosphate acyltransferase: CfP315_0435.

[Other genes on the map]
  CfP315_0364: V-type ATP synthase subunit A [K02117; EC 7.1.2.2, 7.2.2.1]
  CfP315_0363: V-type ATP synthase subunit B [K02118]
  CfP315_0683: V-type ATPase subunit [K02119]
  CfP315_0672: V-type ATP synthase subunit D [K02120]
  CfP315_0366: V-type ATP synthase subunit F [K02122]
  CfP315_0684: V-type ATP synthase subunit I [K02123]
  CfP315_0437: transglycosylase domain-containing protein [K05366; EC 2.4.99.28, 3.4.16.4]
  CfP315_0700: penicillin-binding protein [K05515; EC 3.4.16.4]
  CfP315_0829: penicillin-binding protein 2 [K05515; EC 3.4.16.4]
  CfP315_0031: D-alanyl-D-alanine carboxypeptidase [K07258; EC 3.4.16.4]
  CfP315_0907: stage V sporulation protein D [K08384]

[Modules complete in this genome]
  PRPP biosynthesis, ribose-5P => PRPP (M00005)
  Phosphate acetyltransferase-acetate kinase pathway, acetyl-CoA => acetate (M00579)
  Pyruvate oxidation, pyruvate => acetyl-CoA (M00307)
  UDP-GlcNAc biosynthesis, prokaryotes, Fru-6P => UDP-GlcNAc (M00909)
  Thiamine salvage pathway, HMP/HET => TMP (M00899)
  UDP-MurNAc biosynthesis, Fru-6P => UDP-MurNAc (M00995)
